Metabolic pathways - Mannheimia haemolytica USMARC_2286 (part 1 of 6)
KEGG pathway mhal01100
Organism: Mannheimia haemolytica USMARC_2286 (Prokaryotes > Bacteria > other Gammaproteobacteria > Mannheimia)
The steps and any description are KEGG's general ones. This genome's genes are matched to them by orthology.
Class: Pathway map

Fatty acid biosynthesis, elongation (module M00083, complete in this genome)
1. Acetyl-[acyl-carrier protein] + Malonyl-[acyl-carrier protein] <=> Acetoacetyl-[acp]. Acetyl-[acyl-carrier protein] + Malonyl-[acyl-carrier protein] <=> Acetoacetyl-[acp] + CO2 + Acyl-carrier protein (R04355, EC 2.3.1.179, 2.3.1.41). Catalysed by 3-oxoacyl-[acyl-carrier-protein] synthase I: N220_10750, N220_13180; 3-oxoacyl-[acyl-carrier-protein] synthase II: N220_13160.
2. Acetoacetyl-[acp] <=> (3R)-3-Hydroxybutanoyl-[acyl-carrier protein]. (3R)-3-Hydroxybutanoyl-[acyl-carrier protein] + NADP+ <=> Acetoacetyl-[acp] + NADPH + H+ (R04533, EC 1.1.1.100). Catalysed by 3-oxoacyl-[acyl-carrier protein] reductase: fabG (N220_12415), fabG (N220_13165).
3. (3R)-3-Hydroxybutanoyl-[acyl-carrier protein] <=> But-2-enoyl-[acyl-carrier protein]. (3R)-3-Hydroxybutanoyl-[acyl-carrier protein] <=> But-2-enoyl-[acyl-carrier protein] + H2O (R04428, EC 4.2.1.59). Catalysed by 3-hydroxyacyl-[acyl-carrier protein] dehydratase / trans-2-decenoyl-[acyl-carrier protein] isomerase: N220_13235; 3-hydroxyacyl-[acyl-carrier-protein] dehydratase: N220_05240.
4. But-2-enoyl-[acyl-carrier protein] <=> Butyryl-[acp]. Butyryl-[acp] + NAD+ <=> But-2-enoyl-[acyl-carrier protein] + NADH + H+ (R04429, EC 1.3.1.9). Catalysed by enoyl-[acyl-carrier protein] reductase I: N220_06160. Alternatively: Butyryl-[acp] + NADP+ <=> But-2-enoyl-[acyl-carrier protein] + NADPH + H+ (R04430, EC 1.3.1.10). Catalysed by enoyl-[acyl-carrier protein] reductase I: N220_06160.
5. Butyryl-[acp] + Malonyl-[acyl-carrier protein] <=> 3-Oxohexanoyl-[acp]. Butyryl-[acp] + Malonyl-[acyl-carrier protein] <=> 3-Oxohexanoyl-[acp] + CO2 + Acyl-carrier protein (R04952, EC 2.3.1.179, 2.3.1.41). Catalysed by 3-oxoacyl-[acyl-carrier-protein] synthase I: N220_10750, N220_13180; 3-oxoacyl-[acyl-carrier-protein] synthase II: N220_13160.
6. 3-Oxohexanoyl-[acp] <=> (3R)-3-Hydroxyhexanoyl-[acyl-carrier protein]. (3R)-3-Hydroxyhexanoyl-[acyl-carrier protein] + NADP+ <=> 3-Oxohexanoyl-[acp] + NADPH + H+ (R04953, EC 1.1.1.100). Catalysed by 3-oxoacyl-[acyl-carrier protein] reductase: fabG.
7. (3R)-3-Hydroxyhexanoyl-[acyl-carrier protein] <=> trans-Hex-2-enoyl-[acp]. (3R)-3-Hydroxyhexanoyl-[acyl-carrier protein] <=> trans-Hex-2-enoyl-[acp] + H2O (R04954, EC 4.2.1.59). Catalysed by 3-hydroxyacyl-[acyl-carrier protein] dehydratase / trans-2-decenoyl-[acyl-carrier protein] isomerase: N220_13235; 3-hydroxyacyl-[acyl-carrier-protein] dehydratase: N220_05240.
8. trans-Hex-2-enoyl-[acp] <=> Hexanoyl-[acp]. Hexanoyl-[acp] + NAD+ <=> trans-Hex-2-enoyl-[acp] + NADH + H+ (R04955, EC 1.3.1.9). Catalysed by enoyl-[acyl-carrier protein] reductase I: N220_06160. Alternatively: Hexanoyl-[acp] + NADP+ <=> trans-Hex-2-enoyl-[acp] + NADPH + H+ (R04956, EC 1.3.1.10). Catalysed by enoyl-[acyl-carrier protein] reductase I: N220_06160.
9. Hexanoyl-[acp] + Malonyl-[acyl-carrier protein] <=> 3-Oxooctanoyl-[acp]. Hexanoyl-[acp] + Malonyl-[acyl-carrier protein] <=> 3-Oxooctanoyl-[acp] + CO2 + Acyl-carrier protein (R04957, EC 2.3.1.179, 2.3.1.41). Catalysed by 3-oxoacyl-[acyl-carrier-protein] synthase I: N220_10750, N220_13180; 3-oxoacyl-[acyl-carrier-protein] synthase II: N220_13160.
10. 3-Oxooctanoyl-[acp] <=> (3R)-3-Hydroxyoctanoyl-[acyl-carrier protein]. (3R)-3-Hydroxyoctanoyl-[acyl-carrier protein] + NADP+ <=> 3-Oxooctanoyl-[acp] + NADPH + H+ (R04536, EC 1.1.1.100). Catalysed by 3-oxoacyl-[acyl-carrier protein] reductase: fabG.
11. (3R)-3-Hydroxyoctanoyl-[acyl-carrier protein] <=> trans-Oct-2-enoyl-[acp]. (3R)-3-Hydroxyoctanoyl-[acyl-carrier protein] <=> trans-Oct-2-enoyl-[acp] + H2O (R04537, EC 4.2.1.59). Catalysed by 3-hydroxyacyl-[acyl-carrier protein] dehydratase / trans-2-decenoyl-[acyl-carrier protein] isomerase: N220_13235; 3-hydroxyacyl-[acyl-carrier-protein] dehydratase: N220_05240.
12. trans-Oct-2-enoyl-[acp] <=> Octanoyl-[acp]. Octanoyl-[acp] + NAD+ <=> trans-Oct-2-enoyl-[acp] + NADH + H+ (R04958, EC 1.3.1.9). Catalysed by enoyl-[acyl-carrier protein] reductase I: N220_06160. Alternatively: Octanoyl-[acp] + NADP+ <=> trans-Oct-2-enoyl-[acp] + NADPH + H+ (R04959, EC 1.3.1.10). Catalysed by enoyl-[acyl-carrier protein] reductase I: N220_06160.
13. Octanoyl-[acp] + Malonyl-[acyl-carrier protein] <=> 3-Oxodecanoyl-[acp]. Octanoyl-[acp] + Malonyl-[acyl-carrier protein] <=> 3-Oxodecanoyl-[acp] + CO2 + Acyl-carrier protein (R04960, EC 2.3.1.179, 2.3.1.41). Catalysed by 3-oxoacyl-[acyl-carrier-protein] synthase I: N220_10750, N220_13180; 3-oxoacyl-[acyl-carrier-protein] synthase II: N220_13160.
14. 3-Oxodecanoyl-[acp] <=> (3R)-3-Hydroxydecanoyl-[acyl-carrier protein]. (3R)-3-Hydroxydecanoyl-[acyl-carrier protein] + NADP+ <=> 3-Oxodecanoyl-[acp] + NADPH (R04534, EC 1.1.1.100). Catalysed by 3-oxoacyl-[acyl-carrier protein] reductase: fabG.
15. (3R)-3-Hydroxydecanoyl-[acyl-carrier protein] <=> trans-Dec-2-enoyl-[acp]. (3R)-3-Hydroxydecanoyl-[acyl-carrier protein] <=> trans-Dec-2-enoyl-[acp] + H2O (R04535, EC 4.2.1.59). Catalysed by 3-hydroxyacyl-[acyl-carrier protein] dehydratase / trans-2-decenoyl-[acyl-carrier protein] isomerase: N220_13235; 3-hydroxyacyl-[acyl-carrier-protein] dehydratase: N220_05240.
16. trans-Dec-2-enoyl-[acp] <=> Decanoyl-[acp]. Decanoyl-[acp] + NAD+ <=> trans-Dec-2-enoyl-[acp] + NADH + H+ (R04961, EC 1.3.1.9). Catalysed by enoyl-[acyl-carrier protein] reductase I: N220_06160. Alternatively: Decanoyl-[acp] + NADP+ <=> trans-Dec-2-enoyl-[acp] + NADPH + H+ (R04962, EC 1.3.1.10). Catalysed by enoyl-[acyl-carrier protein] reductase I: N220_06160.
17. Decanoyl-[acp] + Malonyl-[acyl-carrier protein] <=> 3-Oxododecanoyl-[acp]. Decanoyl-[acp] + Malonyl-[acyl-carrier protein] <=> 3-Oxododecanoyl-[acp] + CO2 + Acyl-carrier protein (R04963, EC 2.3.1.179, 2.3.1.41). Catalysed by 3-oxoacyl-[acyl-carrier-protein] synthase I: N220_10750, N220_13180; 3-oxoacyl-[acyl-carrier-protein] synthase II: N220_13160.
18. 3-Oxododecanoyl-[acp] <=> (3R)-3-Hydroxydodecanoyl-[acyl-carrier protein]. (3R)-3-Hydroxydodecanoyl-[acyl-carrier protein] + NADP+ <=> 3-Oxododecanoyl-[acp] + NADPH + H+ (R04964, EC 1.1.1.100). Catalysed by 3-oxoacyl-[acyl-carrier protein] reductase: fabG.
19. (3R)-3-Hydroxydodecanoyl-[acyl-carrier protein] <=> trans-Dodec-2-enoyl-[acp]. (3R)-3-Hydroxydodecanoyl-[acyl-carrier protein] <=> trans-Dodec-2-enoyl-[acp] + H2O (R04965, EC 4.2.1.59). Catalysed by 3-hydroxyacyl-[acyl-carrier protein] dehydratase / trans-2-decenoyl-[acyl-carrier protein] isomerase: N220_13235; 3-hydroxyacyl-[acyl-carrier-protein] dehydratase: N220_05240.
20. trans-Dodec-2-enoyl-[acp] <=> Dodecanoyl-[acyl-carrier protein]. Dodecanoyl-[acyl-carrier protein] + NAD+ <=> trans-Dodec-2-enoyl-[acp] + NADH + H+ (R04724, EC 1.3.1.9). Catalysed by enoyl-[acyl-carrier protein] reductase I: N220_06160. Alternatively: Dodecanoyl-[acyl-carrier protein] + NADP+ <=> trans-Dodec-2-enoyl-[acp] + NADPH + H+ (R04725, EC 1.3.1.10). Catalysed by enoyl-[acyl-carrier protein] reductase I: N220_06160.
21. Dodecanoyl-[acyl-carrier protein] + Malonyl-[acyl-carrier protein] <=> 3-Oxotetradecanoyl-[acp]. Dodecanoyl-[acyl-carrier protein] + Malonyl-[acyl-carrier protein] <=> 3-Oxotetradecanoyl-[acp] + CO2 + Acyl-carrier protein (R04726, EC 2.3.1.179, 2.3.1.41). Catalysed by 3-oxoacyl-[acyl-carrier-protein] synthase I: N220_10750, N220_13180; 3-oxoacyl-[acyl-carrier-protein] synthase II: N220_13160.
22. 3-Oxotetradecanoyl-[acp] <=> (3R)-3-Hydroxytetradecanoyl-[acyl-carrier protein]. (3R)-3-Hydroxytetradecanoyl-[acyl-carrier protein] + NADP+ <=> 3-Oxotetradecanoyl-[acp] + NADPH + H+ (R04566, EC 1.1.1.100). Catalysed by 3-oxoacyl-[acyl-carrier protein] reductase: fabG.
23. (3R)-3-Hydroxytetradecanoyl-[acyl-carrier protein] <=> trans-Tetradec-2-enoyl-[acp]. (3R)-3-Hydroxytetradecanoyl-[acyl-carrier protein] <=> trans-Tetradec-2-enoyl-[acp] + H2O (R04568, EC 4.2.1.59). Catalysed by 3-hydroxyacyl-[acyl-carrier protein] dehydratase / trans-2-decenoyl-[acyl-carrier protein] isomerase: N220_13235; 3-hydroxyacyl-[acyl-carrier-protein] dehydratase: N220_05240.
24. trans-Tetradec-2-enoyl-[acp] <=> Tetradecanoyl-[acp]. Tetradecanoyl-[acp] + NAD+ <=> trans-Tetradec-2-enoyl-[acp] + NADH + H+ (R04966, EC 1.3.1.9). Catalysed by enoyl-[acyl-carrier protein] reductase I: N220_06160. Alternatively: Tetradecanoyl-[acp] + NADP+ <=> trans-Tetradec-2-enoyl-[acp] + NADPH + H+ (R04967, EC 1.3.1.10). Catalysed by enoyl-[acyl-carrier protein] reductase I: N220_06160.
25. Tetradecanoyl-[acp] + Malonyl-[acyl-carrier protein] <=> 3-Oxohexadecanoyl-[acp]. Tetradecanoyl-[acp] + Malonyl-[acyl-carrier protein] <=> 3-Oxohexadecanoyl-[acp] + CO2 + Acyl-carrier protein (R04968, EC 2.3.1.179, 2.3.1.41). Catalysed by 3-oxoacyl-[acyl-carrier-protein] synthase I: N220_10750, N220_13180; 3-oxoacyl-[acyl-carrier-protein] synthase II: N220_13160.
26. 3-Oxohexadecanoyl-[acp] <=> (3R)-3-Hydroxypalmitoyl-[acyl-carrier protein]. (3R)-3-Hydroxypalmitoyl-[acyl-carrier protein] + NADP+ <=> 3-Oxohexadecanoyl-[acp] + NADPH + H+ (R04543, EC 1.1.1.100). Catalysed by 3-oxoacyl-[acyl-carrier protein] reductase: fabG.
27. (3R)-3-Hydroxypalmitoyl-[acyl-carrier protein] <=> trans-Hexadec-2-enoyl-[acp]. (3R)-3-Hydroxypalmitoyl-[acyl-carrier protein] <=> trans-Hexadec-2-enoyl-[acp] + H2O (R04544, EC 4.2.1.59). Catalysed by 3-hydroxyacyl-[acyl-carrier protein] dehydratase / trans-2-decenoyl-[acyl-carrier protein] isomerase: N220_13235; 3-hydroxyacyl-[acyl-carrier-protein] dehydratase: N220_05240.
28. trans-Hexadec-2-enoyl-[acp] <=> Hexadecanoyl-[acp]. Hexadecanoyl-[acp] + NAD+ <=> trans-Hexadec-2-enoyl-[acp] + NADH + H+ (R04969, EC 1.3.1.9). Catalysed by enoyl-[acyl-carrier protein] reductase I: N220_06160. Alternatively: Hexadecanoyl-[acp] + NADP+ <=> trans-Hexadec-2-enoyl-[acp] + NADPH + H+ (R04970, EC 1.3.1.10). Catalysed by enoyl-[acyl-carrier protein] reductase I: N220_06160.

Tetrahydrofolate biosynthesis, GTP => THF (module M00126, complete in this genome)
1. GTP <=> Formamidopyrimidine nucleoside triphosphate. GTP + H2O <=> Formamidopyrimidine nucleoside triphosphate (R00428, EC 3.5.4.16). Catalysed by GTP cyclohydrolase IA: N220_09885.
2. Formamidopyrimidine nucleoside triphosphate <=> 2,5-Diaminopyrimidine nucleoside triphosphate. Formamidopyrimidine nucleoside triphosphate + H2O <=> 2,5-Diaminopyrimidine nucleoside triphosphate + Formate (R05046, EC 3.5.4.16). Catalysed by GTP cyclohydrolase IA: N220_09885.
3. 2,5-Diaminopyrimidine nucleoside triphosphate <=> 2,5-Diamino-6-(5'-triphosphoryl-3',4'-trihydroxy-2'-oxopentyl)-amino-4-oxopyrimidine (R05048, EC 3.5.4.16). Catalysed by GTP cyclohydrolase IA: N220_09885.
4. 2,5-Diamino-6-(5'-triphosphoryl-3',4'-trihydroxy-2'-oxopentyl)-amino-4-oxopyrimidine <=> 7,8-Dihydroneopterin 3'-triphosphate. 7,8-Dihydroneopterin 3'-triphosphate + H2O <=> 2,5-Diamino-6-(5'-triphosphoryl-3',4'-trihydroxy-2'-oxopentyl)-amino-4-oxopyrimidine (R04639, EC 3.5.4.16). Catalysed by GTP cyclohydrolase IA: N220_09885.
5. 7,8-Dihydroneopterin 3'-triphosphate <=> Dihydroneopterin phosphate. 7,8-Dihydroneopterin 3'-triphosphate + H2O <=> Dihydroneopterin phosphate + Diphosphate (R04638, EC 3.6.1.67). Catalysed by dihydroneopterin triphosphate diphosphatase: nudB (N220_02880).
6. Dihydroneopterin phosphate <=> 7,8-Dihydroneopterin. Reaction R04621. No gene is listed for this step.
7. 7,8-Dihydroneopterin <=> 6-(Hydroxymethyl)-7,8-dihydropterin. 7,8-Dihydroneopterin <=> Glycolaldehyde + 6-(Hydroxymethyl)-7,8-dihydropterin (R03504, EC 4.1.2.25). Catalysed by 7,8-dihydroneopterin aldolase/epimerase/oxygenase: folB (N220_09840).
8. 6-(Hydroxymethyl)-7,8-dihydropterin <=> 6-Hydroxymethyl-7,8-dihydropterin diphosphate. ATP + 6-(Hydroxymethyl)-7,8-dihydropterin <=> AMP + 6-Hydroxymethyl-7,8-dihydropterin diphosphate (R03503, EC 2.7.6.3). Catalysed by 2-amino-4-hydroxy-6-hydroxymethyldihydropteridine diphosphokinase: N220_10645.
9. From the product of step 7: 6-(Hydroxymethyl)-7,8-dihydropterin <=> Dihydropteroate. 6-(Hydroxymethyl)-7,8-dihydropterin + 4-Aminobenzoate <=> Dihydropteroate + H2O (R03066, EC 2.5.1.15). Catalysed by dihydropteroate synthase: folP (N220_12545).
10. From the product of step 8: 6-Hydroxymethyl-7,8-dihydropterin diphosphate <=> Dihydropteroate. 6-Hydroxymethyl-7,8-dihydropterin diphosphate + 4-Aminobenzoate <=> Diphosphate + Dihydropteroate (R03067, EC 2.5.1.15). Catalysed by dihydropteroate synthase: folP.
11. Dihydropteroate <=> Dihydrofolate. ATP + Dihydropteroate + L-Glutamate <=> ADP + Orthophosphate + Dihydrofolate (R02237, EC 6.3.2.12, 6.3.2.17). Catalysed by dihydrofolate synthase / folylpolyglutamate synthase: N220_06660.
12. Dihydrofolate <=> Tetrahydrofolate. Tetrahydrofolate + NAD+ <=> Dihydrofolate + NADH + H+ (R00936, EC 1.5.1.3). Catalysed by dihydrofolate reductase: N220_05100. Alternatively: Tetrahydrofolate + NADP+ <=> Dihydrofolate + NADPH + H+ (R00939, EC 1.5.1.3). Catalysed by dihydrofolate reductase: N220_05100.

De novo purine biosynthesis, PRPP + glutamine => IMP (module M00048, complete in this genome)
1. 5-Phospho-alpha-D-ribose 1-diphosphate + L-Glutamine <=> 5-Phosphoribosylamine. 5-Phosphoribosylamine + Diphosphate + L-Glutamate <=> L-Glutamine + 5-Phospho-alpha-D-ribose 1-diphosphate + H2O (R01072, EC 2.4.2.14). Catalysed by amidophosphoribosyltransferase: N220_08480.
2. 5-Phosphoribosylamine <=> 5'-Phosphoribosylglycinamide. ATP + 5-Phosphoribosylamine + Glycine <=> ADP + Orthophosphate + 5'-Phosphoribosylglycinamide (R04144, EC 6.3.4.13). Catalysed by phosphoribosylamine---glycine ligase: N220_03455.
3. 5'-Phosphoribosylglycinamide <=> 5'-Phosphoribosyl-N-formylglycinamide. 10-Formyltetrahydrofolate + 5'-Phosphoribosylglycinamide <=> Tetrahydrofolate + 5'-Phosphoribosyl-N-formylglycinamide (R04325, EC 2.1.2.2). Catalysed by phosphoribosylglycinamide formyltransferase 1: N220_10980. Alternatively: Formate + ATP + 5'-Phosphoribosylglycinamide <=> ADP + Orthophosphate + 5'-Phosphoribosyl-N-formylglycinamide (R06974, EC 6.3.1.21). Catalysed by phosphoribosylglycinamide formyltransferase 2: purT (N220_03975).
4. 5'-Phosphoribosyl-N-formylglycinamide <=> 2-(Formamido)-N1-(5'-phosphoribosyl)acetamidine. ATP + 5'-Phosphoribosyl-N-formylglycinamide + L-Glutamine + H2O <=> ADP + Orthophosphate + 2-(Formamido)-N1-(5'-phosphoribosyl)acetamidine + L-Glutamate (R04463, EC 6.3.5.3). Catalysed by phosphoribosylformylglycinamidine synthase: N220_00425.
5. 2-(Formamido)-N1-(5'-phosphoribosyl)acetamidine <=> Aminoimidazole ribotide. ATP + 2-(Formamido)-N1-(5'-phosphoribosyl)acetamidine <=> ADP + Orthophosphate + Aminoimidazole ribotide (R04208, EC 6.3.3.1). Catalysed by phosphoribosylformylglycinamidine cyclo-ligase: N220_10905.
6. Aminoimidazole ribotide <=> 5-Carboxyamino-1-(5-phospho-D-ribosyl)imidazole. ATP + Aminoimidazole ribotide + HCO3- <=> ADP + Orthophosphate + 5-Carboxyamino-1-(5-phospho-D-ribosyl)imidazole (R07404, EC 6.3.4.18). Catalysed by 5-(carboxyamino)imidazole ribonucleotide synthase: N220_07075.
7. 5-Carboxyamino-1-(5-phospho-D-ribosyl)imidazole <=> 1-(5-Phospho-D-ribosyl)-5-amino-4-imidazolecarboxylate (R07405, EC 5.4.99.18). Catalysed by 5-(carboxyamino)imidazole ribonucleotide mutase: purE (N220_07065).
8. 1-(5-Phospho-D-ribosyl)-5-amino-4-imidazolecarboxylate <=> 1-(5'-Phosphoribosyl)-5-amino-4-(N-succinocarboxamide)-imidazole. ATP + 1-(5-Phospho-D-ribosyl)-5-amino-4-imidazolecarboxylate + L-Aspartate <=> ADP + Orthophosphate + 1-(5'-Phosphoribosyl)-5-amino-4-(N-succinocarboxamide)-imidazole (R04591, EC 6.3.2.6). Catalysed by phosphoribosylaminoimidazole-succinocarboxamide synthase: N220_01890.
9. 1-(5'-Phosphoribosyl)-5-amino-4-(N-succinocarboxamide)-imidazole <=> 1-(5'-Phosphoribosyl)-5-amino-4-imidazolecarboxamide. 1-(5'-Phosphoribosyl)-5-amino-4-(N-succinocarboxamide)-imidazole <=> Fumarate + 1-(5'-Phosphoribosyl)-5-amino-4-imidazolecarboxamide (R04559, EC 4.3.2.2). Catalysed by adenylosuccinate lyase: N220_08740.
10. 1-(5'-Phosphoribosyl)-5-amino-4-imidazolecarboxamide <=> 1-(5'-Phosphoribosyl)-5-formamido-4-imidazolecarboxamide. 10-Formyltetrahydrofolate + 1-(5'-Phosphoribosyl)-5-amino-4-imidazolecarboxamide <=> Tetrahydrofolate + 1-(5'-Phosphoribosyl)-5-formamido-4-imidazolecarboxamide (R04560, EC 2.1.2.3). Catalysed by phosphoribosylaminoimidazolecarboxamide formyltransferase / IMP cyclohydrolase: N220_04100.
11. 1-(5'-Phosphoribosyl)-5-formamido-4-imidazolecarboxamide <=> IMP. IMP + H2O <=> 1-(5'-Phosphoribosyl)-5-formamido-4-imidazolecarboxamide (R01127, EC 3.5.4.10). Catalysed by phosphoribosylaminoimidazolecarboxamide formyltransferase / IMP cyclohydrolase: N220_04100.

Pentose phosphate pathway (Pentose phosphate cycle) (module M00004, complete in this genome)
1. beta-D-Glucose 6-phosphate <=> D-Glucono-1,5-lactone 6-phosphate. beta-D-Glucose 6-phosphate + NADP+ <=> D-Glucono-1,5-lactone 6-phosphate + NADPH + H+ (R02736, EC 1.1.1.363, 1.1.1.49). Catalysed by glucose-6-phosphate 1-dehydrogenase: N220_11845. Alternatively: beta-D-Glucose 6-phosphate + NAD+ <=> D-Glucono-1,5-lactone 6-phosphate + NADH + H+ (R10907, EC 1.1.1.363). Catalysed by glucose-6-phosphate 1-dehydrogenase: N220_11845.
2. D-Glucono-1,5-lactone 6-phosphate <=> 6-Phospho-D-gluconate. D-Glucono-1,5-lactone 6-phosphate + H2O <=> 6-Phospho-D-gluconate (R02035, EC 3.1.1.31). Catalysed by 6-phosphogluconolactonase: N220_11840.
3. 6-Phospho-D-gluconate <=> D-Ribulose 5-phosphate. 6-Phospho-D-gluconate + NADP+ <=> D-Ribulose 5-phosphate + CO2 + NADPH + H+ (R01528, EC 1.1.1.44). Catalysed by 6-phosphogluconate dehydrogenase: N220_11825. Alternatively: 6-Phospho-D-gluconate + NAD+ <=> D-Ribulose 5-phosphate + CO2 + NADH + H+ (R10221, EC 1.1.1.343). Catalysed by 6-phosphogluconate dehydrogenase: N220_11825.
4. D-Ribulose 5-phosphate <=> D-Xylulose 5-phosphate (R01529, EC 5.1.3.1). Catalysed by ribulose-phosphate 3-epimerase: N220_12220.
5. From the product of step 3: D-Ribulose 5-phosphate <=> D-Ribose 5-phosphate. D-Ribose 5-phosphate <=> D-Ribulose 5-phosphate (R01056, EC 5.3.1.6). Catalysed by ribose 5-phosphate isomerase A: N220_02210.
6. D-Ribose 5-phosphate + D-Xylulose 5-phosphate <=> Sedoheptulose 7-phosphate + D-Glyceraldehyde 3-phosphate. Sedoheptulose 7-phosphate + D-Glyceraldehyde 3-phosphate <=> D-Ribose 5-phosphate + D-Xylulose 5-phosphate (R01641, EC 2.2.1.1). Catalysed by transketolase: N220_04235.
7. Sedoheptulose 7-phosphate + D-Glyceraldehyde 3-phosphate <=> D-Erythrose 4-phosphate + D-Fructose 6-phosphate (R08575, EC 2.2.1.2). Catalysed by transaldolase: N220_12795.
8. D-Erythrose 4-phosphate + D-Xylulose 5-phosphate <=> D-Fructose 6-phosphate + D-Glyceraldehyde 3-phosphate. D-Fructose 6-phosphate + D-Glyceraldehyde 3-phosphate <=> D-Erythrose 4-phosphate + D-Xylulose 5-phosphate (R01067, EC 2.2.1.1). Catalysed by transketolase: N220_04235.
9. D-Fructose 6-phosphate <=> alpha-D-Glucose 6-phosphate. alpha-D-Glucose 6-phosphate <=> D-Fructose 6-phosphate (R13199, EC 5.3.1.9). Catalysed by glucose-6-phosphate isomerase: N220_10270.
10. alpha-D-Glucose 6-phosphate <=> beta-D-Glucose 6-phosphate (R02739, EC 5.1.3.15, 5.3.1.9). Catalysed by glucose-6-phosphate 1-epimerase: N220_01990, N220_04615; glucose-6-phosphate isomerase: N220_10270.

Citrate cycle (TCA cycle, Krebs cycle) (module M00009, complete in this genome)
1. Acetyl-CoA + Oxaloacetate <=> Citrate. Citrate + CoA <=> Acetyl-CoA + H2O + Oxaloacetate (R00351, EC 2.3.3.1). Catalysed by citrate synthase: gltA (N220_06735).
2. Citrate <=> Isocitrate. Citrate <=> cis-Aconitate + H2O (R01325, EC 4.2.1.3). Catalysed by aconitate hydratase 2 / 2-methylisocitrate dehydratase: N220_06745. Then: Isocitrate <=> cis-Aconitate + H2O (R01900, EC 4.2.1.3). Catalysed by aconitate hydratase 2 / 2-methylisocitrate dehydratase: N220_06745. Alternatively: Citrate <=> Isocitrate (R01324, EC 4.2.1.3). Catalysed by aconitate hydratase 2 / 2-methylisocitrate dehydratase: N220_06745.
3. Isocitrate <=> 2-Oxoglutarate. Isocitrate + NADP+ <=> Oxalosuccinate + NADPH + H+ (R01899, EC 1.1.1.42). Catalysed by isocitrate dehydrogenase: N220_06740. Then: Oxalosuccinate <=> 2-Oxoglutarate + CO2 (R00268, EC 1.1.1.42). Catalysed by isocitrate dehydrogenase: N220_06740. Alternatively: Isocitrate + NADP+ <=> 2-Oxoglutarate + CO2 + NADPH + H+ (R00267, EC 1.1.1.42). Catalysed by isocitrate dehydrogenase: N220_06740.
4. 2-Oxoglutarate + Enzyme N6-(lipoyl)lysine => [Dihydrolipoyllysine-residue succinyltransferase] S-succinyldihydrolipoyllysine. 2-Oxoglutarate + Thiamin diphosphate <=> 3-Carboxy-1-hydroxypropyl-ThPP + CO2 (R00621, EC 1.2.4.2). Catalysed by 2-oxoglutarate dehydrogenase E1 component: N220_05755. Then: 3-Carboxy-1-hydroxypropyl-ThPP + Enzyme N6-(lipoyl)lysine <=> [Dihydrolipoyllysine-residue succinyltransferase] S-succinyldihydrolipoyllysine + Thiamin diphosphate (R03316, EC 1.2.4.2). Catalysed by 2-oxoglutarate dehydrogenase E1 component: N220_05755. Alternatively: 2-Oxoglutarate + Enzyme N6-(lipoyl)lysine <=> [Dihydrolipoyllysine-residue succinyltransferase] S-succinyldihydrolipoyllysine + CO2 (R01700, EC 1.2.4.2). Catalysed by 2-oxoglutarate dehydrogenase E1 component: N220_05755.
5. [Dihydrolipoyllysine-residue succinyltransferase] S-succinyldihydrolipoyllysine => Succinyl-CoA + Enzyme N6-(dihydrolipoyl)lysine. Succinyl-CoA + Enzyme N6-(dihydrolipoyl)lysine <=> CoA + [Dihydrolipoyllysine-residue succinyltransferase] S-succinyldihydrolipoyllysine (R02570, EC 2.3.1.61). Catalysed by 2-oxoglutarate dehydrogenase E2 component (dihydrolipoamide succinyltransferase): N220_05750.
6. Enzyme N6-(dihydrolipoyl)lysine <=> Enzyme N6-(lipoyl)lysine. Enzyme N6-(dihydrolipoyl)lysine + NAD+ <=> Enzyme N6-(lipoyl)lysine + NADH + H+ (R07618, EC 1.8.1.4). Catalysed by dihydrolipoyl dehydrogenase: N220_08040.
7. Succinyl-CoA <=> Succinate. ATP + Succinate + CoA <=> ADP + Orthophosphate + Succinyl-CoA (R00405, EC 6.2.1.5). Catalysed by succinyl-CoA synthetase alpha subunit: N220_05740; succinyl-CoA synthetase beta subunit: sucC (N220_05745).
8. Succinate <=> Fumarate. Quinone + Succinate <=> Hydroquinone + Fumarate (R02164, EC 1.3.5.1). Catalysed by succinate dehydrogenase flavoprotein subunit: N220_13540; succinate dehydrogenase iron-sulfur subunit: N220_13535; succinate dehydrogenase subunit C: N220_13530; succinate dehydrogenase subunit D: N220_13525.
9. Fumarate <=> (S)-Malate. (S)-Malate <=> Fumarate + H2O (R01082, EC 4.2.1.2). Catalysed by fumarate hydratase, class II: N220_13465.
10. (S)-Malate <=> Oxaloacetate. (S)-Malate + NAD+ <=> Oxaloacetate + NADH + H+ (R00342, EC 1.1.1.37). Catalysed by malate dehydrogenase: N220_11205.

Valine/isoleucine biosynthesis, pyruvate => valine / 2-oxobutanoate => isoleucine (module M00019, complete in this genome)
1. Pyruvate <=> (S)-2-Acetolactate. (S)-2-Acetolactate + CO2 <=> 2 Pyruvate (R00226, EC 2.2.1.6). Catalysed by acetolactate synthase I/II/III large subunit: N220_02780, N220_06885; acetolactate synthase I/III small subunit: ilvH (N220_06890); acetolactate synthase II small subunit: N220_02775.
2. (S)-2-Acetolactate <=> 3-Hydroxy-3-methyl-2-oxobutanoic acid (R05071, EC 1.1.1.86). Catalysed by ketol-acid reductoisomerase: N220_01885.
3. 3-Hydroxy-3-methyl-2-oxobutanoic acid => (R)-2,3-Dihydroxy-3-methylbutanoate. (R)-2,3-Dihydroxy-3-methylbutanoate + NADP+ <=> 3-Hydroxy-3-methyl-2-oxobutanoic acid + NADPH + H+ (R04440, EC 1.1.1.86). Catalysed by ketol-acid reductoisomerase: N220_01885.
* Alternative to steps 2-3: (S)-2-Acetolactate => (R)-2,3-Dihydroxy-3-methylbutanoate. (R)-2,3-Dihydroxy-3-methylbutanoate + NADP+ <=> (S)-2-Acetolactate + NADPH + H+ (R04439, EC 1.1.1.86). Catalysed by ketol-acid reductoisomerase: N220_01885.
4. (R)-2,3-Dihydroxy-3-methylbutanoate <=> 3-Methyl-2-oxobutanoic acid. (R)-2,3-Dihydroxy-3-methylbutanoate <=> 3-Methyl-2-oxobutanoic acid + H2O (R04441, EC 4.2.1.9). Catalysed by dihydroxy-acid dehydratase: N220_03990.
5. 3-Methyl-2-oxobutanoic acid <=> L-Valine. L-Valine + 2-Oxoglutarate <=> 3-Methyl-2-oxobutanoic acid + L-Glutamate (R01214, EC 2.6.1.42). Catalysed by branched-chain amino acid aminotransferase: N220_10545.
6. New starting compound: 2-Oxobutanoate <=> (S)-2-Aceto-2-hydroxybutanoate. Pyruvate + 2-Oxobutanoate <=> (S)-2-Aceto-2-hydroxybutanoate + CO2 (R08648, EC 2.2.1.6). Catalysed by acetolactate synthase I/II/III large subunit: N220_02780, N220_06885; acetolactate synthase I/III small subunit: ilvH; acetolactate synthase II small subunit: N220_02775.
7. (S)-2-Aceto-2-hydroxybutanoate <=> (R)-3-Hydroxy-3-methyl-2-oxopentanoate (R05069, EC 1.1.1.86). Catalysed by ketol-acid reductoisomerase: N220_01885.
8. (R)-3-Hydroxy-3-methyl-2-oxopentanoate => (R)-2,3-Dihydroxy-3-methylpentanoate. (R)-2,3-Dihydroxy-3-methylpentanoate + NADP+ <=> (R)-3-Hydroxy-3-methyl-2-oxopentanoate + NADPH + H+ (R05068, EC 1.1.1.86). Catalysed by ketol-acid reductoisomerase: N220_01885.
9. (R)-2,3-Dihydroxy-3-methylpentanoate <=> (S)-3-Methyl-2-oxopentanoic acid. (R)-2,3-Dihydroxy-3-methylpentanoate <=> (S)-3-Methyl-2-oxopentanoic acid + H2O (R05070, EC 4.2.1.9). Catalysed by dihydroxy-acid dehydratase: N220_03990.
10. (S)-3-Methyl-2-oxopentanoic acid <=> L-Isoleucine. L-Isoleucine + 2-Oxoglutarate <=> (S)-3-Methyl-2-oxopentanoic acid + L-Glutamate (R02199, EC 2.6.1.42). Catalysed by branched-chain amino acid aminotransferase: N220_10545.

Histidine biosynthesis, PRPP => histidine (module M00026, complete in this genome)
1. 5-Phospho-alpha-D-ribose 1-diphosphate <=> 1-(5-Phospho-D-ribosyl)-ATP. 1-(5-Phospho-D-ribosyl)-ATP + Diphosphate <=> ATP + 5-Phospho-alpha-D-ribose 1-diphosphate (R01071, EC 2.4.2.17). Catalysed by ATP phosphoribosyltransferase: hisG (N220_01895).
2. 1-(5-Phospho-D-ribosyl)-ATP <=> Phosphoribosyl-AMP. 1-(5-Phospho-D-ribosyl)-ATP + H2O <=> Phosphoribosyl-AMP + Diphosphate (R04035, EC 3.6.1.31). Catalysed by phosphoribosyl-AMP cyclohydrolase / phosphoribosyl-ATP pyrophosphohydrolase: N220_11880.
3. Phosphoribosyl-AMP <=> 5-(5-Phospho-D-ribosylaminoformimino)-1-(5-phosphoribosyl)-imidazole-4-carboxamide. Phosphoribosyl-AMP + H2O <=> 5-(5-Phospho-D-ribosylaminoformimino)-1-(5-phosphoribosyl)-imidazole-4-carboxamide (R04037, EC 3.5.4.19). Catalysed by phosphoribosyl-AMP cyclohydrolase / phosphoribosyl-ATP pyrophosphohydrolase: N220_11880.
4. 5-(5-Phospho-D-ribosylaminoformimino)-1-(5-phosphoribosyl)-imidazole-4-carboxamide <=> N-(5'-Phospho-D-1'-ribulosylformimino)-5-amino-1-(5''-phospho-D-ribosyl)-4-imidazolecarboxamide (R04640, EC 5.3.1.16). Catalysed by phosphoribosylformimino-5-aminoimidazole carboxamide ribotide isomerase: N220_11895.
5. N-(5'-Phospho-D-1'-ribulosylformimino)-5-amino-1-(5''-phospho-D-ribosyl)-4-imidazolecarboxamide <=> D-erythro-1-(Imidazol-4-yl)glycerol 3-phosphate. N-(5'-Phospho-D-1'-ribulosylformimino)-5-amino-1-(5''-phospho-D-ribosyl)-4-imidazolecarboxamide + L-Glutamine <=> D-erythro-1-(Imidazol-4-yl)glycerol 3-phosphate + 1-(5'-Phosphoribosyl)-5-amino-4-imidazolecarboxamide + L-Glutamate (R04558, EC 4.3.2.10). Catalysed by imidazole glycerol-phosphate synthase subunit HisF: N220_11890; imidazole glycerol-phosphate synthase subunit HisH: N220_11905.
6. D-erythro-1-(Imidazol-4-yl)glycerol 3-phosphate <=> 3-(Imidazol-4-yl)-2-oxopropyl phosphate. D-erythro-1-(Imidazol-4-yl)glycerol 3-phosphate <=> 3-(Imidazol-4-yl)-2-oxopropyl phosphate + H2O (R03457, EC 4.2.1.19). Catalysed by imidazoleglycerol-phosphate dehydratase / histidinol-phosphatase: N220_11920.
7. 3-(Imidazol-4-yl)-2-oxopropyl phosphate <=> L-Histidinol phosphate. L-Histidinol phosphate + 2-Oxoglutarate <=> 3-(Imidazol-4-yl)-2-oxopropyl phosphate + L-Glutamate (R03243, EC 2.6.1.9). Catalysed by histidinol-phosphate aminotransferase: N220_07985, N220_11925.
8. L-Histidinol phosphate <=> L-Histidinol. L-Histidinol phosphate + H2O <=> L-Histidinol + Orthophosphate (R03013, EC 3.1.3.15). Catalysed by imidazoleglycerol-phosphate dehydratase / histidinol-phosphatase: N220_11920.
9. L-Histidinol <=> L-Histidinal. L-Histidinol + NAD+ <=> L-Histidinal + NADH + H+ (R03012, EC 1.1.1.23). Catalysed by histidinol dehydrogenase: hisD (N220_01900).
10. L-Histidinal <=> L-Histidine. L-Histidinal + H2O + NAD+ <=> L-Histidine + NADH + H+ (R01163, EC 1.1.1.23). Catalysed by histidinol dehydrogenase: hisD.

KDO2-lipid A biosynthesis, Raetz pathway, LpxL-LpxM type (module M00060, complete in this genome)
1. UDP-N-acetyl-alpha-D-glucosamine <=> UDP-3-O-(3-hydroxytetradecanoyl)-N-acetylglucosamine. (3R)-3-Hydroxytetradecanoyl-[acyl-carrier protein] + UDP-N-acetyl-alpha-D-glucosamine <=> Acyl-carrier protein + UDP-3-O-(3-hydroxytetradecanoyl)-N-acetylglucosamine (R04567, EC 2.3.1.129). Catalysed by UDP-N-acetylglucosamine acyltransferase: N220_05235.
2. UDP-3-O-(3-hydroxytetradecanoyl)-N-acetylglucosamine <=> UDP-3-O-(3-hydroxytetradecanoyl)-D-glucosamine. UDP-3-O-(3-hydroxytetradecanoyl)-N-acetylglucosamine + H2O <=> UDP-3-O-(3-hydroxytetradecanoyl)-D-glucosamine + Acetate (R04587, EC 3.5.1.108). Catalysed by UDP-3-O-[3-hydroxymyristoyl] N-acetylglucosamine deacetylase: lpxC (N220_11705).
3. UDP-3-O-(3-hydroxytetradecanoyl)-D-glucosamine <=> UDP-2,3-bis(3-hydroxytetradecanoyl)glucosamine. UDP-3-O-(3-hydroxytetradecanoyl)-D-glucosamine + (3R)-3-Hydroxytetradecanoyl-[acyl-carrier protein] <=> UDP-2,3-bis(3-hydroxytetradecanoyl)glucosamine + Acyl-carrier protein (R04550, EC 2.3.1.191). Catalysed by UDP-3-O-[3-hydroxymyristoyl] glucosamine N-acyltransferase: lpxD (N220_05245).
4. UDP-2,3-bis(3-hydroxytetradecanoyl)glucosamine <=> Lipid X. UDP-2,3-bis(3-hydroxytetradecanoyl)glucosamine + H2O <=> UMP + Lipid X (R04549, EC 3.6.1.54). Catalysed by UDP-2,3-diacylglucosamine hydrolase: N220_12745.
5. UDP-2,3-bis(3-hydroxytetradecanoyl)glucosamine + Lipid X <=> Lipid A disaccharide. UDP-2,3-bis(3-hydroxytetradecanoyl)glucosamine + Lipid X <=> UDP + Lipid A disaccharide (R04606, EC 2.4.1.182). Catalysed by lipid-A-disaccharide synthase: lpxB (N220_12915).
6. Lipid A disaccharide <=> 2,3,2'3'-Tetrakis(3-hydroxytetradecanoyl)-D-glucosaminyl-1,6-beta-D-glucosamine 1,4'-bisphosphate. ATP + Lipid A disaccharide <=> ADP + 2,3,2'3'-Tetrakis(3-hydroxytetradecanoyl)-D-glucosaminyl-1,6-beta-D-glucosamine 1,4'-bisphosphate (R04657, EC 2.7.1.130). Catalysed by tetraacyldisaccharide 4'-kinase: lpxK (N220_03345).
